Salinibacter ruber DSM 13855 SEED model (ModelSEED/ProjectNotebooks): Mevalonate Branch of Isoprenoid Biosynthesis
Organism: Salinibacter ruber DSM 13855
10 reactions and 8 genes.

1. isopentenyl-diphosphate:NAD(P)+ oxidoreductase (rxn04113), EC 1.17.1.2
   NADPH + H+ + 1-Hydroxy-2-methyl-2-butenyl 4-diphosphate → H2O + NADP + Isopentenyldiphosphate  (cytosol)
   Genes: peg.1777

2. Isopentenyl-diphosphate delta3-delta2-isomerase (rxn00830), EC 5.3.3.2
   Isopentenyldiphosphate ⇌ DMAPP  (cytosol)
   Genes: peg.1794

3. di-trans,poly-cis-Decaprenyl-diphosphate:isopentenyl-diphosphate (rxn04308), EC 2.5.1.31
   7 Isopentenyldiphosphate + trans,trans,cis-Geranylgeranyl diphosphate → 7 PPi + Bactoprenyl diphosphate  (cytosol)
   Genes: peg.1745

4. Farnesyl diphosphate:Isopentenyl diphosphate farnesyl transferase (rxn03843), EC 2.5.1.-
   Isopentenyldiphosphate + Farnesyldiphosphate → PPi + trans,trans,cis-Geranylgeranyl diphosphate  (cytosol)
   Genes: peg.1745

5. dimethyallyl diphosphate:NADP+ oxidoreductase (rxn04996), EC 1.17.1.2
   NADPH + H+ + 1-Hydroxy-2-methyl-2-butenyl 4-diphosphate → H2O + NADP + DMAPP  (cytosol)
   Genes: peg.1777

6. 1-Deoxy-D-xylulose-5-phosphate isomeroreductase (rxn03958), EC 1.1.1.267
   NADP + 2-C-methyl-D-erythritol4-phosphate ⇌ NADPH + H+ + 1-deoxy-D-xylulose5-phosphate  (cytosol)
   Genes: peg.1747

7. (R)-Mevalonate:NADP+ oxidoreductase (CoA acylating) (rxn01501), EC 1.1.1.34
   2 NADPH + 2 H+ + HMG-CoA → 2 NADP + CoA + Mevalonic acid  (cytosol)
   Genes: peg.2292

8. CTP: 2-C-Methyl-D-erythritol 4-phosphate cytidylyltransferase (rxn03907), EC 2.7.7.60
   CTP + 2-C-methyl-D-erythritol4-phosphate ⇌ PPi + 4--cytidine5-diphospho-2-C-methyl-D-erythritol  (cytosol)
   Genes: peg.1560

9. ATP: 4-(Cytidine 5'-diphospho)-2-C-methyl-D-erythritol (rxn03908), EC 2.7.1.148
   ATP + 4--cytidine5-diphospho-2-C-methyl-D-erythritol ⇌ ADP + 2-phospho-4--cytidine5-diphospho-2-C-methyl-D-erythritol  (cytosol)
   Genes: peg.638

10. 2-Phospho-4-(cytidine 5'-diphospho)-2-C-methyl-D-erythritol (rxn03910), EC 4.6.1.12
   2-phospho-4--cytidine5-diphospho-2-C-methyl-D-erythritol ⇌ CMP + 2-C-methyl-D-erythritol2-4-cyclodiphosphate  (cytosol)
   Genes: peg.1559

Genes: peg.1559, peg.638, peg.1794, peg.1745, peg.1777, peg.1747, peg.2292, peg.1560